# Cardiolipin Biosynthesis CL(18:0/22:5(4Z,7Z,10Z,13Z,16Z)/22:5(4Z,7Z,10Z,13Z,16Z)/20:5(5Z,8Z,11Z,14Z,17Z)) (SMP0213451)

Organism: Homo sapiens
Category: Metabolite Pathway / Metabolic

## Description
Cardiolipin (CL) is an important component of the inner mitochondrial membrane where it constitutes about 20% of the total lipid composition. It is essential for the optimal function of numerous enzymes that are involved in mitochondrial energy metabolism (Wikipedia). Cardiolipin biosynthesis occurs mainly in the mitochondria, but there also exists an alternative synthesis route for CDP-diacylglycerol that takes place in the endoplasmic reticulum. This second route may supplement this pathway. All membrane-localized enzymes are coloured dark green in the image. First, dihydroxyacetone phosphate (or glycerone phosphate) from glycolysis is used by the cytosolic enzyme glycerol-3-phosphate dehydrogenase [NAD(+)] to synthesize sn-glycerol 3-phosphate. Second, the mitochondrial outer membrane enzyme glycerol-3-phosphate acyltransferase esterifies an acyl-group to the sn-1 position of sn-glycerol 3-phosphate to form 1-acyl-sn-glycerol 3-phosphate (lysophosphatidic acid or LPA). Third, the enzyme 1-acyl-sn-glycerol-3-phosphate acyltransferase converts LPA into phosphatidic acid (PA or 1,2-diacyl-sn-glycerol 3-phosphate) by esterifying an acyl-group to the sn-2 position of the glycerol backbone. PA is then transferred to the inner mitochondrial membrane to continue cardiolipin synthesis. Fourth, magnesium-dependent phosphatidate cytidylyltransferase catalyzes the conversion of PA into CDP-diacylglycerol. Fifth, CDP-diacylglycerol--glycerol-3-phosphate 3-phosphatidyltransferase synthesizes phosphatidylglycerophosphate (PGP). Sixth, phosphatidylglycerophosphatase and protein-tyrosine phosphatase dephosphorylates PGP to form phosphatidylglycerol (PG). Last, cardiolipin synthase catalyzes the synthesis of cardiolipin by transferring a phosphatidyl group from a second CDP-diacylglycerol to PG. It requires a divalent metal cation cofactor.

## Reactions among these elements
1. Dihydroxyacetone phosphate + NADH => Glycerol 3-phosphate + NAD; catalyst: Glycerol-3-phosphate dehydrogenase [NAD(+)], cytoplasmic (GPD1)
2. LysoPA(18:0/0:0) + Osbondoyl-CoA => PA(18:0/22:5(4Z,7Z,10Z,13Z,16Z)) + Coenzyme A; catalyst: 1-Acyl-sn-glycerol-3-phosphate acyltransferase epsilon (AGPAT5)
3. Cytidine triphosphate + PA(18:0/22:5(4Z,7Z,10Z,13Z,16Z)) => Pyrophosphate + CDP-DG(18:0/22:5(4Z,7Z,10Z,13Z,16Z)); catalyst: Phosphatidate cytidylyltransferase 2 (CDS2)
4. CDP-DG(18:0/22:5(4Z,7Z,10Z,13Z,16Z)) + Glycerol 3-phosphate => PGP(18:0/22:5(4Z,7Z,10Z,13Z,16Z)) + Cytidine monophosphate; catalyst: CDP-diacylglycerol--glycerol-3-phosphate 3-phosphatidyltransferase, mitochondrial (PGS1)

## Proteins
Glycerol-3-phosphate dehydrogenase [NAD(+)], cytoplasmic (GPD1, P21695); 1-Acyl-sn-glycerol-3-phosphate acyltransferase epsilon (AGPAT5, Q9NUQ2); Phosphatidate cytidylyltransferase 2 (CDS2, O95674); CDP-diacylglycerol--glycerol-3-phosphate 3-phosphatidyltransferase, mitochondrial (PGS1, Q32NB8); Phosphatidylglycerophosphatase and protein-tyrosine phosphatase 1 (PTPMT1, Q8WUK0); Cardiolipin synthase (CRLS1, Q9UJA2); Glycerol-3-phosphate acyltransferase

## Genes in the diagram
GPAM

## Metabolites
CDP-DG(18:0/22:5(4Z,7Z,10Z,13Z,16Z)); Coenzyme A; Cytidine monophosphate; Cytidine triphosphate; Dihydroxyacetone phosphate; Glycerol 3-phosphate; Heptadecanoyl-CoA; Hydrogen Ion; LysoPA(18:0/0:0); NAD; NADH; Osbondoyl-CoA; PA(18:0/22:5(4Z,7Z,10Z,13Z,16Z)); PG(16:0/16:0); PGP(18:0/22:5(4Z,7Z,10Z,13Z,16Z)); Phosphate; Pyrophosphate; Water

## References
PMID 16678169, PMID 21173190, PMID 22409430, PMID 18238778, PMID 16460752, PMID 24549054, PMID 7772607, PMID 14702039, PMID 17974005